One subsystem of Unknown_SEED_model (yw595/SEED), a genome-scale metabolic model of Escherichia coli KO11FL: 16 reactions and 13 genes.
The model file names no subsystems; reactions are grouped by the subsystem or pathway that their identifiers have in BiGG, VMH, KEGG or MetaCyc, so a group may be only a fragment of its pathway.

1. GTP 7,8-8,9-dihydrolase, EC 3.5.4.16
   H2O + GTP <=> Formamidopyrimidine nucleoside triphosphate  (cytosol)
   Genes: peg.285 and peg.286

2. Formamidopyrimidine nucleoside triphosphate 7,8-8,9-dihydrolase, EC 3.5.4.16
   H2O + Formamidopyrimidine nucleoside triphosphate <=> Formate + H+ + 2,5-Diaminopyrimidine nucleoside triphosphate  (cytosol)
   Genes: peg.285 and peg.286

3. GTP 7,8-8,9-dihydrolase, EC 3.5.4.16
   2,5-Diaminopyrimidine nucleoside triphosphate <=> 2,5-Diamino-6-(5'-triphosphoryl-3',4'-trihydroxy-2'-oxopentyl)- amino-4-oxopyrimidine  (cytosol)
   Genes: peg.285 and peg.286

4. 2-Amino-4-hydroxy-6-(erythro-1,2,3-trihydroxypropyl), EC 3.5.4.16
   H2O + 7,8-Dihydroneopterin 3'-triphosphate <=> 2,5-Diamino-6-(5'-triphosphoryl-3',4'-trihydroxy-2'-oxopentyl)- amino-4-oxopyrimidine  (cytosol)
   Genes: peg.285 and peg.286

5. NADH:6,7-dihydropteridine oxidoreductase, EC 1.5.1.34
   NADH + H+ + Dihydrobiopterin <=> NAD + Tetrahydrobiopterin  (cytosol)
   Genes: peg.2042

6. NADPH:6,7-dihydropteridine oxidoreductase, EC 1.5.1.34
   NADPH + H+ + Dihydrobiopterin <=> NADP + Tetrahydrobiopterin  (cytosol)
   Genes: peg.2042

7. Dihydroneopterin triphosphate pyrophosphatase, EC 3.6.1.-
   H2O + 7,8-Dihydroneopterin 3'-triphosphate <=> PPi + Dihydroneopterin phosphate  (cytosol)
   Genes: peg.3787

8. chorismate:L-glutamine aminotransferase, EC 2.6.1.85
   L-Glutamine + Chorismate <=> L-Glutamate + ADC  (cytosol)
   Genes: (peg.3845) or (peg.1563) or (peg.1128)

9. Tetrahydrofolate:L-glutamate gamma-ligase (ADP-forming), EC 6.3.2.17
   ATP + L-Glutamate + Tetrahydrofolate <=> ADP + Phosphate + H+ + THF-L-glutamate  (cytosol)
   Genes: peg.125

10. 7,8-dihydropteroate:L-glutamate ligase (ADP-forming), EC 6.3.2.17
   ATP + L-Glutamate + Dihydropteroate <=> ADP + Phosphate + H+ + Dihydrofolate  (cytosol)
   Genes: peg.125

11. 4-amino-4-deoxychorismate pyruvate-lyase, EC 4.1.3.38
   ADC <=> Pyruvate + H+ + ABEE  (cytosol)
   Genes: peg.1839

12. 2-Amino-4-hydroxy-6-hydroxymethyl-7,8-dihydropteridine-, EC 2.5.1.15
   ABEE + 2-Amino-4-hydroxy-6-hydroxymethyl-7-8-dihydropteridinediphosphate <=> PPi + Dihydropteroate  (cytosol)
   Genes: peg.740

13. 2-Amino-4-hydroxy-6-hydroxymethyl-7,8-dihydropteridine:4-, EC 2.5.1.15
   ABEE + 6-hydroxymethyl dihydropterin <=> H2O + Dihydropteroate  (cytosol)
   Genes: peg.740

14. 2-Amino-4-hydroxy-6-(erythro-1,2,3-trihydroxypropyl), EC 3.1.3.1
   3 H2O + 7,8-Dihydroneopterin 3'-triphosphate <=> 3 Phosphate + 3 H+ + Dihydroneopterin  (cytosol)
   Genes: peg.494

15. 2-Amino-4-hydroxy-6-(D-erythro-1,2,3-trihydroxypropyl)-7,8-, EC 4.1.2.25
   Dihydroneopterin <=> Glycolaldehyde + 6-hydroxymethyl dihydropterin  (cytosol)
   Genes: peg.873

16. ATP:2-amino-4-hydroxy-6-hydroxymethyl-7,8-dihydropteridine, EC 2.7.6.3
   ATP + 6-hydroxymethyl dihydropterin <=> AMP + 2-Amino-4-hydroxy-6-hydroxymethyl-7-8-dihydropteridinediphosphate  (cytosol)
   Genes: peg.1572

Subsystem: Folate biosynthesis